SRR9206302.asm1 (Gibbons-Lab/2021_microbiome_course_data): Lysine biosynthesis
Organism: an organism or community that the file does not name
7 reactions and 6 genes.
The model file names no subsystems; reactions are grouped by the subsystem or pathway that their identifiers have in BiGG, VMH, KEGG or MetaCyc, so a group may be only a fragment of its pathway.

1. Dihydrodipicolinate reductase (NADH) reversible (DHDPRx_r), EC 1.3.1.26
   2,3-Dihydrodipicolinate + H+ + NADH -> NAD+ + 2,3,4,5-Tetrahydrodipicolinate  (cytosol)
   Genes: k141_17_177

2. L-2,3,4,5-tetrahydrodipicolinate N2-acetyltransferase (THPAT), EC 2.3.1.-, 2.3.1.89
   Acetyl-CoA + H2O + 2,3,4,5-Tetrahydrodipicolinate <-> CoA + N-Acetyl-L-2-amino-6-oxopimelate  (cytosol)
   Genes: k141_47_18 or k141_50_4

3. E N-acetyl-L,L-diaminopimelate aminotransferase (ADAPAT), EC 2.6.1.-
   L-Glutamate + N-Acetyl-L-2-amino-6-oxopimelate <-> 2-Oxoglutarate + N6-Acetyl-LL-2,6-diaminoheptanedioate  (cytosol)
   Genes: k141_53_146

4. AACT
   Acetyl-CoA + 2-Oxoglutarate + H2O + 2 H+ <-> CoA + 2 Hydroxybutane 1 2 4 tricarboxylate C7H7O7  (cytosol)
   Genes: k141_35_25

5. HCITI
   2 Hydroxybutane 1 2 4 tricarboxylate C7H7O7 <-> Homoisocitrate C7H7O7  (cytosol)

6. HICITD
   Homoisocitrate C7H7O7 + NAD+ <-> 2 Oxoadipate + CO2 + 3 H+ + NADH  (cytosol)
   Genes: k141_35_25

7. N-acetyl-L,L-diaminopimelate deacetylase (DAPDA), EC 3.5.1.47
   H2O + N6-Acetyl-LL-2,6-diaminoheptanedioate <-> LL-2,6-Diaminoheptanedioate + Acetate  (cytosol)
   Genes: k141_67_48

Genes: k141_35_25, k141_53_146, k141_67_48, k141_17_177, k141_47_18, k141_50_4